# Ascorbate and aldarate metabolism - Saccharolobus solfataricus SARC-B
KEGG pathway ssol00053
Organism: Saccharolobus solfataricus SARC-B (Prokaryotes > Archaea > Thermoproteota > Saccharolobus)
The steps and any description are KEGG's general ones. This genome's genes are matched to them by orthology.
Class: Metabolism > Carbohydrate metabolism

Reactions
  beta-D-Glucuronoside => D-Glucuronate. H2O + beta-D-Glucuronoside <=> D-Glucuronate + Alcohol (R01478, EC 3.2.1.31). Catalysed by beta-glucuronidase: SULB_0817.
  2,5-Dioxopentanoate <=> 2-Oxoglutarate. 2,5-Dioxopentanoate + NADP+ + H2O <=> 2-Oxoglutarate + NADPH + H+ (R00264, EC 1.2.1.26). Catalysed by 2,5-dioxopentanoate dehydrogenase: SULB_0897.
  D-Arabinonate <=> 2-Dehydro-3-deoxy-D-xylonate. D-Arabinonate <=> 2-Dehydro-3-deoxy-D-xylonate + H2O (R03032, EC 4.2.1.5). Catalysed by D-arabinonate dehydratase: SULB_0902.
  2-Dehydro-3-deoxy-D-xylonate <=> 2,5-Dioxopentanoate. 2-Dehydro-3-deoxy-D-xylonate <=> 2,5-Dioxopentanoate + H2O (R09186, EC 4.2.1.141). Catalysed by 2-dehydro-3-deoxy-D-arabinonate dehydratase: SULB_0898.
  D-Arabinose <=> D-Arabinono-1,4-lactone. D-Arabinose + NADP+ <=> D-Arabinono-1,4-lactone + NADPH + H+ (R01575, EC 1.1.1.427). Catalysed by D-arabinose 1-dehydrogenase (NADP+): SULB_2288.

Compounds on the reference map, across all species
Pyruvate; 2-Oxoglutarate; UDP-glucose; Ascorbate; GDP-mannose; myo-Inositol; UDP-glucuronate; D-Glucuronate; D-Arabinose; D-Xylulose 5-phosphate; L-Arabinose; D-Galacturonate; 2,5-Dioxopentanoate; L-Arabinonate; D-Tagaturonate; UDP-D-galacturonate; 3-Dehydro-L-gulonate; D-Arabinono-1,4-lactone; 5-Dehydro-4-deoxy-D-glucarate; 2-Dehydro-3-deoxy-L-arabinonate; L-Gulonate; D-Glucarate; D-Arabinonate; D-Galactarate; L-Gulono-1,4-lactone; Monodehydroascorbate; L-Ribulose 5-phosphate; L-Arabinono-1,4-lactone; L-Galactono-1,4-lactone; 2-Hydroxy-3-oxopropanoate; Threonate; L-Galactose; GDP-L-galactose; D-Glucuronolactone; beta-D-Glucuronoside; 3-Dehydro-L-threonate; L-xylo-Hexulonolactone; L-Xylulose 5-phosphate; 2-Dehydro-3-deoxy-D-xylonate; 2-Dehydro-3-deoxy-D-glucarate; 1-Phospho-alpha-D-galacturonate; (4R,5S)-4,5,6-Trihydroxy-2,3-dioxohexanoate; D-Glucuronate 1-phosphate; L-Xylonate; L-Lyxonate; Dehydroascorbate; Dehydro-D-arabinono-1,4-lactone; 3-Dehydro-L-gulonate 6-phosphate; L-Gulose; L-Gulose 1-phosphate; GDP-L-gulose; beta-L-Galactose 1-phosphate; L-Galactonate; L-Ascorbate 6-phosphate; D-Galactaro-1,5-lactone; D-Galactaro-1,4-lactone; L-Galactono-1,5-lactone

Related pathways
  Citrate cycle (TCA cycle); Pentose and glucuronate interconversions; Fructose and mannose metabolism; Amino sugar and nucleotide sugar metabolism; Glyoxylate and dicarboxylate metabolism
